# Cardiolipin Biosynthesis CL(16:0/18:0/16:0/20:4(5Z,8Z,11Z,14Z)) (SMP0092576, PW093597)

Organism: Rattus norvegicus
Category: Metabolic

## Description
Cardiolipin (CL) is an important component of the inner mitochondrial membrane where it constitutes about 20% of the total lipid composition. It is essential for the optimal function of numerous enzymes that are involved in mitochondrial energy metabolism (Wikipedia). Cardiolipin biosynthesis occurs mainly in the mitochondria, but there also exists an alternative synthesis route for CDP-diacylglycerol that takes place in the endoplasmic reticulum. This second route may supplement this pathway. All membrane-localized enzymes are coloured dark green in the image. First, dihydroxyacetone phosphate (or glycerone phosphate) from glycolysis is used by the cytosolic enzyme glycerol-3-phosphate dehydrogenase [NAD(+)] to synthesize sn-glycerol 3-phosphate. Second, the mitochondrial outer membrane enzyme glycerol-3-phosphate acyltransferase esterifies an acyl-group to the sn-1 position of sn-glycerol 3-phosphate to form 1-acyl-sn-glycerol 3-phosphate (lysophosphatidic acid or LPA). Third, the enzyme 1-acyl-sn-glycerol-3-phosphate acyltransferase converts LPA into phosphatidic acid (PA or 1,2-diacyl-sn-glycerol 3-phosphate) by esterifying an acyl-group to the sn-2 position of the glycerol backbone. PA is then transferred to the inner mitochondrial membrane to continue cardiolipin synthesis. Fourth, magnesium-dependent phosphatidate cytidylyltransferase catalyzes the conversion of PA into CDP-diacylglycerol. Fifth, CDP-diacylglycerol--glycerol-3-phosphate 3-phosphatidyltransferase synthesizes phosphatidylglycerophosphate (PGP). Sixth, phosphatidylglycerophosphatase and protein-tyrosine phosphatase dephosphorylates PGP to form phosphatidylglycerol (PG). Last, cardiolipin synthase catalyzes the synthesis of cardiolipin by transferring a phosphatidyl group from a second CDP-diacylglycerol to PG. It requires a divalent metal cation cofactor.

## Proteins
Phosphatidate cytidylyltransferase (Cds2, G3V8W2); Phosphatidylglycerophosphatase and protein-tyrosine phosphatase 1 (Ptpmt1, G3V7B6); CDP-diacylglycerol--glycerol-3-phosphate 3-phosphatidyltransferase (Pgs1, D4A5W8); Cardiolipin synthase (CMP-forming) (Crls1, Q5U2V5); Glycerol-3-phosphate dehydrogenase [NAD(+)] (Gpd1l, D3ZAP9); Glycerol-3-phosphate acyltransferase 2, mitochondrial (Gpat2, D3ZI76); 1-acylglycerol-3-phosphate O-acyltransferase 1

## Metabolites
CDP-DG(16:0/18:0); CDP-DG(16:0/20:4(5Z,8Z,11Z,14Z)); CL(16:0/18:0/16:0/20:4(5Z,8Z,11Z,14Z)); Coenzyme A; Cytidine monophosphate; Cytidine triphosphate; Dihydroxyacetone phosphate; Glycerol 3-phosphate; Hydrogen Ion; LPA(16:0/0:0); NAD; NADH; PA(16:0/18:0); PG(16:0/18:0); PGP(16:0/18:0); Palmityl-CoA; Phosphate; Pyrophosphate; Stearoyl-CoA; Water

## Reactions and transport
1. NADH + Dihydroxyacetone phosphate + Hydrogen Ion => NAD + Glycerol 3-phosphate; catalyst: Glycerol-3-phosphate dehydrogenase [NAD(+)], cytoplasmic (Gpd1l)
2. Palmityl-CoA + Glycerol 3-phosphate => Coenzyme A + LPA(16:0/0:0); catalyst: Glycerol-3-phosphate acyltransferase 2, mitochondrial (Gpat2)
3. Stearoyl-CoA + LPA(16:0/0:0) => Coenzyme A + PA(16:0/18:0); catalyst: 1-acylglycerol-3-phosphate O-acyltransferase 1
4. Transport: PA(16:0/18:0) [Mitochondrial Outer Membrane] => PA(16:0/18:0) [Mitochondrial Inner Membrane]
5. Cytidine triphosphate + PA(16:0/18:0) => CDP-DG(16:0/18:0) + Pyrophosphate; catalyst: Phosphatidate cytidylyltransferase (Cds2); EC 2.7.7.41
6. CDP-DG(16:0/18:0) + Glycerol 3-phosphate => Cytidine monophosphate + PGP(16:0/18:0); catalyst: CDP-diacylglycerol--glycerol-3-phosphate 3-phosphatidyltransferase (Pgs1); EC 2.7.8.5
7. Water + PGP(16:0/18:0) => PG(16:0/18:0) + Phosphate; catalyst: Phosphatidylglycerophosphatase and protein-tyrosine phosphatase 1 (Ptpmt1)
8. CDP-DG(16:0/20:4(5Z,8Z,11Z,14Z)) + PG(16:0/18:0) => Cytidine monophosphate + CL(16:0/18:0/16:0/20:4(5Z,8Z,11Z,14Z)); catalyst: Cardiolipin synthase (CMP-forming) (Crls1)

## Linked pathways
Glycolysis via Dihydroxyacetone phosphate